KBase model GCF_000800295.1: Methane metabolism
Organism: Parvimonas micra
3 reactions and 3 genes.
The model file names no subsystems; reactions are grouped by the subsystem or pathway that their identifiers have in BiGG, VMH, KEGG or MetaCyc, so a group may be only a fragment of its pathway.

1. ATP:D-fructose-6-phosphate 1-phosphotransferase, EC 2.7.1.11
   ATP + D-fructose-6-phosphate <=> ADP + H+ + D-fructose-1,6-bisphosphate  (cytosol)
   Genes: NW74_RS04255
   KEGG R00756

2. D-Fructose-1,6-bisphosphate 1-phosphohydrolase, EC 3.1.3.11
   H2O + D-fructose-1,6-bisphosphate => Phosphate + D-fructose-6-phosphate  (cytosol)
   Genes: NW74_RS07295
   KEGG R00762

3. D-fructose-1,6-bisphosphate D-glyceraldehyde-3-phosphate-lyase (glycerone-phosphate-forming), EC 4.1.2.13
   D-fructose-1,6-bisphosphate <=> Glycerone-phosphate + Glyceraldehyde3-phosphate  (cytosol)
   Genes: NW74_RS07400
   KEGG R01068

Genes: NW74_RS04255, NW74_RS07295, NW74_RS07400